One subsystem of salmonella_fbc (bmoreau/cobrapy), a genome-scale metabolic model of Salmonella enterica subsp. enterica serovar Typhimurium str. LT2: 9 reactions and 15 genes.

- H2O + Allantoin → H + Allantoate in the cytoplasm. allantoinase (EC 3.5.2.5), encoded by allB [STM0523].
- H + Nicotinamide-adenine-dinucleotide--reduced + 2 Nitric-oxide → Nicotinamide-adenine-dinucleotide + Nitrous-oxide + H2O in the cytoplasm. NADHflavorubredoxin oxidoreductase (EC 1.7.1.14), encoded by STM2840 and ygbD [STM2841].
- Nitrate [periplasm] + Ubiquinol-8 [cytoplasm] → Ubiquinone-8 [cytoplasm] + Nitrite [periplasm] + H2O [periplasm]. Nitrate reductase Ubiquinol 8, encoded by napB [STM2256] and napA [STM2259] and napC [STM2255] and napG [STM2258] and napH [STM2257].
- Nitrite [periplasm] + 2 H [periplasm] + 3 Ubiquinol-8 [cytoplasm] → 3 Ubiquinone-8 [cytoplasm] + 2 H2O [periplasm] + Ammonium [periplasm]. nitrite Reductase Ubiquinole 8 periplasm, encoded by nrfA [STM4277] and nrfB [STM4278.S] and nrfC [STM4279] and nrfD [STM4280].
- 3 Menaquinol-8 [cytoplasm] + Nitrite [periplasm] + 2 H [periplasm] → 3 Menaquinone-8 [cytoplasm] + 2 H2O [periplasm] + Ammonium [periplasm]. nitrite Reductase Menaquinole 8 periplasm, encoded by nrfA [STM4277] and nrfB [STM4278.S] and nrfC [STM4279] and nrfD [STM4280].
- Nitrate [periplasm] + Menaquinol-8 [cytoplasm] → Nitrite [periplasm] + Menaquinone-8 [cytoplasm] + H2O [periplasm]. Nitrate reductase Menaquinol 8  periplasm (EC 1.7.99.4), encoded by napC [STM2255] and napB [STM2256] and napA [STM2259] and napD [STM2260].
- 2 O2 + Nicotinamide-adenine-dinucleotide--reduced + 2 Nitric-oxide → Nicotinamide-adenine-dinucleotide + 2 Nitrate + H in the cytoplasm. nitric oxide dioxygenase (EC 1.14.12.17), encoded by hmpA [STM2556].
- 2 O2 + 2 Nitric-oxide + Nicotinamide-adenine-dinucleotide-phosphate--reduced → Nicotinamide-adenine-dinucleotide-phosphate + H + 2 Nitrate in the cytoplasm. nitric oxide dioxygenase (EC 1.14.12.17), encoded by hmpA [STM2556].
- --Ureidoglycolate + H2O + 2 H → Glyoxylate + CO2 + 2 Ammonium in the cytoplasm. Ureidoglycolate hydrolase (EC 3.5.1.116, 3.5.3.19), encoded by allA [STM0515].

Genes: allB, STM2840, ygbD, napB, napA, napC, napG, napH, napD, hmpA, nrfA, nrfB, nrfC, nrfD, allA

Subsystem: Nitrogen Metabolism